Phycisphaera-mikurensis (paromita98/RECONSTRUCTION-OF-GENOME-SCALE-METABOLIC-MODEL): 4-aminobutanoate degradation III
Organism: Phycisphaera mikurensis
3 reactions and 2 genes.

reaction | equation | compartment | EC | gene rule | PMID
rxn00508_c0: Succinate-semialdehyde:NAD+ oxidoreductase | H2O + NAD + 4-Oxobutanoate -> 2 H+ + NADH + Succinate | cytosol | 1.2.1.24 | NC_017080_1_3040676_3042100 | -
rxn00509_c0: Succinate-semialdehyde:NADP+ oxidoreductase | H2O + NADP + 4-Oxobutanoate -> 2 H+ + NADPH + Succinate | cytosol | 1.2.1.79 | NC_017080_1_3040676_3042100 | -
rxn00657_c0: beta-alanine:2-oxoglutarate aminotransferase | 2-Oxoglutarate + beta-Alanine <-> L-Glutamate + 3-Oxopropanoate | cytosol | 2.6.1.120 | NC_017080_1_3002684_3003970 | -